Lipopolysaccharide biosynthesis in Bifidobacterium dentium ATCC 27678
Subsystem of AGORA 1.03 Bifidobacterium dentium ATCC 27678, a genome-scale metabolic model of Bifidobacterium dentium ATCC 27678. It holds 30 reactions and 3 genes.

- phosphate + Sucrose ⇌ D-Fructose + D-Glucose 1-phosphate in the cytosol. Glucosyltransferase IV, reversible, encoded by 6666666.58910.peg.372 or 6666666.58910.peg.625.
- D-Arabinose + pyruvate → 3-Deoxy-D-manno-2-octulosonate in the cytosol. 3-Deoxy-D-manno-octulosonate synthase, no gene assigned.
- CTP + 3-Deoxy-D-manno-2-octulosonate → CMP-3-deoxy-D-manno-octulosonate + Diphosphate in the cytosol. 3-deoxy-manno-octulosonate cytidylyltransferase (EC 2.7.7.38), no gene assigned.
- CMP-3-deoxy-D-manno-octulosonate + KDO-lipid IV(A) ⇌ CMP + H+ + KDO(2)-lipid IV(A) in the cytosol. 3-deoxy-D-manno-octulosonic acid transferase, no gene assigned.
- Dodecanoyl-ACP (n-C12:0ACP) + KDO(2)-lipid IV(A) → acyl carrier protein + KDO(2)-lipid IV(A) with laurate in the cytosol. Endotoxin Synthesis (lauroyl transferase) (EC 2.3.1.241), no gene assigned.
- KDO(2)-lipid IV(A) with laurate + Myristoyl-ACP (n-C14:0ACP) → acyl carrier protein + KDO(2)-lipid (A) in the cytosol. Endotoxin Synthesis (myristoyl transferase) (EC 2.3.1.243), no gene assigned.
- ADP-L-glycero-D-manno-heptose + KDO(2)-lipid (A) → ADP + H+ + heptosyl-kdo2-lipidA in the cytosol. heptosyltransferase I (LPS core synthesis) (EC 2.4), no gene assigned.
- ADP-L-glycero-D-manno-heptose + heptosyl-kdo2-lipidA → ADP + H+ + heptosyl-heptosyl-kdo2-lipidA in the cytosol. heptosyltransferase II (LPS core synthesis) (EC 2), no gene assigned.
- ATP + heptosyl-heptosyl-kdo2-lipidA → ADP + H+ + phospho-heptosyl-heptosyl-kdo2-lipidA in the cytosol. LPS heptose kinase I (LPS core synthesis), no gene assigned.
- ADP-L-glycero-D-manno-heptose + phospho-heptosyl-heptosyl-kdo2-lipidA → ADP + H+ + heptosyl-phospho-heptosyl-heptosyl-kdo2-lipidA in the cytosol. heptosyltransferase III (LPS core synthesis), no gene assigned.
- ATP + heptosyl-phospho-heptosyl-heptosyl-kdo2-lipidA → ADP + H+ + phospho-heptosyl-phospho-heptosyl-heptosyl-kdo2-lipidA in the cytosol. LPS heptose kinase II (LPS core synthesis), no gene assigned.
- CMP-3-deoxy-D-manno-octulosonate + phospho-heptosyl-phospho-heptosyl-heptosyl-kdo2-lipidA → CMP + H+ + kdo-phospho-heptosyl-phospho-heptosyl-heptosyl-kdo2-lipidA in the cytosol. 3-deoxy-D-manno-octulosonic acid transferase III (LPS core biosynthesis), no gene assigned.
- dTDP-L-rhamnose + kdo-phospho-heptosyl-phospho-heptosyl-heptosyl-kdo2-lipidA → dTDP + H+ + inner core oligosaccharide lipid A (E coli) in the cytosol. rhamnosyltransferase I (LPS core biosynthesis), no gene assigned.
- inner core oligosaccharide lipid A (E coli) + UDPglucose → glucosyl-inner core oligosaccharide lipid A + H+ + UDP in the cytosol. glucosyltransferase I (LPS core synthesis), no gene assigned.
- glucosyl-inner core oligosaccharide lipid A + UDPglucose → galactosyl-glucosyl-inner core oligosaccharide lipid A + H+ + UDP in the cytosol. galactosyltransferase I (LPS core synthesis), no gene assigned.
- galactosyl-glucosyl-inner core oligosaccharide lipid A + UDPglucose → glucosyl-galactosyl-glucosyl-inner core oligosaccharide lipid A + H+ + UDP in the cytosol. glucosyltransferase II (LPS core synthesis), no gene assigned.
- glucosyl-galactosyl-glucosyl-inner core oligosaccharide lipid A + UDPglucose → glucosyl-glucosyl-galactosyl-glucosyl-inner core oligosaccharide lipid A + H+ + UDP in the cytosol. glucosyltransferase III (LPS core synthesis), no gene assigned.
- ADP-L-glycero-D-manno-heptose + glucosyl-glucosyl-galactosyl-glucosyl-inner core oligosaccharide lipid A → ADP + core oligosaccharide lipid A + H+ in the cytosol. heptosyltransferase IV (LPS core synthesis) (EC 2.4.1.56), no gene assigned.
- CMP-3-deoxy-D-manno-octulosonate + 2,3,23-Tetrakis(beta-hydroxymyristoyl)-D-glucosaminyl-1,6-beta-D-glucosamine 1,4-bisphosphate → CMP + H+ + KDO-lipid IV(A) in the cytosol. 3-deoxy-D-manno-octulosonic acid transferase (EC 2.4.99.12), no gene assigned.
- Sedoheptulose 7-phosphate ⇌ D-Glycero-D-manno-heptose 7-phosphate in the cytosol. sedoheptulose 7-phosphate isomerase (reversible), no gene assigned.
- ATP + D-Glycero-D-manno-heptose 7-phosphate → ADP + D-Glycero-D-manno-heptose 1,7-bisphosphate + H+ in the cytosol. D-glycero-D-manno-heptose 7-phosphate kinase, no gene assigned.
- D-Glycero-D-manno-heptose 1,7-bisphosphate + H2O → D-Glycero-D-manno-heptose 1-phosphate + phosphate in the cytosol. D-glycero-D-manno-heptose 1,7-bisphosphate phosphatase, no gene assigned.
- ATP + D-Glycero-D-manno-heptose 1-phosphate + H+ → ADP-D-glycero-D-manno-heptose + Diphosphate in the cytosol. D-glycero-D-manno-hepose 1-phosphate adenyltransferase (EC 2.7.7.70), no gene assigned.
- ADP-D-glycero-D-manno-heptose → ADP-L-glycero-D-manno-heptose in the cytosol. ADP-D-glycero-D-manno-heptose epimerase (EC 5.1.3.20), no gene assigned.
- dTDP-4-dehydro-6-deoxy-L-mannose(2-) + H+ + NADPH ⇌ dTDP-L-rhamnose + NADP+ in the cytosol. dTDP-4-dehydrorhamnose reductase, reversible, encoded by 6666666.58910.peg.1125.
- H2O + UDP-3-O-(3-hydroxytetradecanoyl)-N-acetylglucosamine → acetate + UDP-3-O-(3-hydroxytetradecanoyl)-D-glucosamine in the cytosol. UDP-3-O-acetylglucosamine deacetylase (EC 3.5.1.108), no gene assigned.
- (R)-3-Hydroxytetradecanoyl-[acyl-carrier protein] + UDP-3-O-(3-hydroxytetradecanoyl)-D-glucosamine → acyl carrier protein + H+ + UDP-2,3-bis(3-hydroxytetradecanoyl)glucosamine in the cytosol. UDP-3-O-(3-hydroxymyristoyl)glucosamine acyltransferase (EC 2.3.1.191), no gene assigned.
- 2,3-Bis(3-hydroxytetradecanoyl)-beta-D-glucosaminyl 1-phosphate + UDP-2,3-bis(3-hydroxytetradecanoyl)glucosamine → H+ + Lipid A Disaccharide + UDP in the cytosol. Lipid A disaccaride synthase (EC 2.4.1.182), no gene assigned.
- ATP + Lipid A Disaccharide → ADP + H+ + 2,3,23-Tetrakis(beta-hydroxymyristoyl)-D-glucosaminyl-1,6-beta-D-glucosamine 1,4-bisphosphate in the cytosol. Tetraacyldisaccharide 4kinase (EC 2.7.1.130), no gene assigned.
- H2O + UDP-2,3-bis(3-hydroxytetradecanoyl)glucosamine → 2 H+ + 2,3-Bis(3-hydroxytetradecanoyl)-beta-D-glucosaminyl 1-phosphate + UMP in the cytosol. UDP-sugar hydrolase (EC 3.6.1.54), no gene assigned.

Genes: 6666666.58910.peg.372, 6666666.58910.peg.625, 6666666.58910.peg.1125